A KEGG organism pathway
Organism: Coxiella burnetii Dugway 5J108-111 (Prokaryotes > Bacteria > other Gammaproteobacteria > Coxiella)
Derived from the reference map by orthology, which does not show that the pathway is active here.

[Reaction sequence 1]
1. GTP => Formamidopyrimidine nucleoside triphosphate. GTP + H2O <=> Formamidopyrimidine nucleoside triphosphate (R00428, EC 3.5.4.16). Catalysed by GTP cyclohydrolase IA: folE (CBUD_0863).
2. Formamidopyrimidine nucleoside triphosphate => 2,5-Diaminopyrimidine nucleoside triphosphate. Formamidopyrimidine nucleoside triphosphate + H2O <=> 2,5-Diaminopyrimidine nucleoside triphosphate + Formate (R05046, EC 3.5.4.16). Catalysed by GTP cyclohydrolase IA: folE.
3. 2,5-Diaminopyrimidine nucleoside triphosphate <=> 2,5-Diamino-6-(5'-triphosphoryl-3',4'-trihydroxy-2'-oxopentyl)-amino-4-oxopyrimidine (R05048, EC 3.5.4.16). Catalysed by GTP cyclohydrolase IA: folE.
4. 2,5-Diamino-6-(5'-triphosphoryl-3',4'-trihydroxy-2'-oxopentyl)-amino-4-oxopyrimidine => 7,8-Dihydroneopterin 3'-triphosphate. 7,8-Dihydroneopterin 3'-triphosphate + H2O <=> 2,5-Diamino-6-(5'-triphosphoryl-3',4'-trihydroxy-2'-oxopentyl)-amino-4-oxopyrimidine (R04639, EC 3.5.4.16). Catalysed by GTP cyclohydrolase IA: folE.
5. 7,8-Dihydroneopterin 3'-triphosphate => 6-Carboxy-5,6,7,8-tetrahydropterin. 7,8-Dihydroneopterin 3'-triphosphate + H2O <=> 6-Carboxy-5,6,7,8-tetrahydropterin + Acetaldehyde + Triphosphate (R09959, EC 4.1.2.50). Catalysed by 6-pyruvoyltetrahydropterin/6-carboxytetrahydropterin synthase: queD (CBUD_0114).
6. 6-Carboxy-5,6,7,8-tetrahydropterin => 7-Carboxy-7-carbaguanine. 6-Carboxy-5,6,7,8-tetrahydropterin <=> 7-Carboxy-7-carbaguanine + Ammonia (R10002, EC 4.3.99.3). Catalysed by 7-carboxy-7-deazaguanine synthase: queE (CBUD_2016).
7. 7-Carboxy-7-carbaguanine => 7-Cyano-7-carbaguanine. 2 ATP + Ammonia + 7-Carboxy-7-carbaguanine <=> 2 AMP + 2 Diphosphate + 7-Cyano-7-carbaguanine (R09978, EC 6.3.4.20). Catalysed by 7-cyano-7-deazaguanine synthase: queC (CBUD_2179).
8. 7-Cyano-7-carbaguanine => 7-Aminomethyl-7-carbaguanine. 7-Aminomethyl-7-carbaguanine + 2 NADP+ <=> 7-Cyano-7-carbaguanine + 2 NADPH + 2 H+ (R07605, EC 1.7.1.13). Catalysed by 7-cyano-7-deazaguanine reductase: queF (CBUD_1955).

[Reaction sequence 2 (genes listed for only part of it)]
1. GTP => Formamidopyrimidine nucleoside triphosphate. Reaction R00428 (folE), as in step 1 of reaction sequence 1.
2. Formamidopyrimidine nucleoside triphosphate => 2,5-Diaminopyrimidine nucleoside triphosphate. Reaction R05046 (folE), as in step 2 of reaction sequence 1.
3. 2,5-Diaminopyrimidine nucleoside triphosphate => 2,5-Diamino-6-(5'-triphosphoryl-3',4'-trihydroxy-2'-oxopentyl)-amino-4-oxopyrimidine. Reaction R05048 (folE), as in step 3 of reaction sequence 1.
4. 2,5-Diamino-6-(5'-triphosphoryl-3',4'-trihydroxy-2'-oxopentyl)-amino-4-oxopyrimidine => 7,8-Dihydroneopterin 3'-triphosphate. Reaction R04639 (folE), as in step 4 of reaction sequence 1.
5. 7,8-Dihydroneopterin 3'-triphosphate => Dihydroneopterin phosphate. Reaction R04638. No gene is listed for this step.
6. Dihydroneopterin phosphate => 7,8-Dihydroneopterin. Reaction R04621. No gene is listed for this step.
7. 7,8-Dihydroneopterin => 6-(Hydroxymethyl)-7,8-dihydropterin. 7,8-Dihydroneopterin <=> Glycolaldehyde + 6-(Hydroxymethyl)-7,8-dihydropterin (R03504, EC 4.1.2.25). Catalysed by 7,8-dihydroneopterin aldolase/epimerase/oxygenase: folB (CBUD_2066).
8. 6-(Hydroxymethyl)-7,8-dihydropterin => 6-Hydroxymethyl-7,8-dihydropterin diphosphate. ATP + 6-(Hydroxymethyl)-7,8-dihydropterin <=> AMP + 6-Hydroxymethyl-7,8-dihydropterin diphosphate (R03503, EC 2.7.6.3). Catalysed by 2-amino-4-hydroxy-6-hydroxymethyldihydropteridine diphosphokinase: folK (CBUD_1794).
9. From the product of step 7: 6-(Hydroxymethyl)-7,8-dihydropterin => Dihydropteroate. 6-(Hydroxymethyl)-7,8-dihydropterin + 4-Aminobenzoate <=> Dihydropteroate + H2O (R03066, EC 2.5.1.15). Catalysed by dihydropteroate synthase: folP (CBUD_1439).
10. From the product of step 8: 6-Hydroxymethyl-7,8-dihydropterin diphosphate => Dihydropteroate. 6-Hydroxymethyl-7,8-dihydropterin diphosphate + 4-Aminobenzoate <=> Diphosphate + Dihydropteroate (R03067, EC 2.5.1.15). Catalysed by dihydropteroate synthase: folP.
11. Dihydropteroate => Dihydrofolate. ATP + Dihydropteroate + L-Glutamate <=> ADP + Orthophosphate + Dihydrofolate (R02237, EC 6.3.2.12, 6.3.2.17). Catalysed by dihydrofolate synthase / folylpolyglutamate synthase: folC (CBUD_0958).
12. Dihydrofolate <=> Tetrahydrofolate. Tetrahydrofolate + NAD+ <=> Dihydrofolate + NADH + H+ (R00936, EC 1.5.1.3). Catalysed by dihydrofolate reductase: folA (CBUD_2090). Alternatively: Tetrahydrofolate + NADP+ <=> Dihydrofolate + NADPH + H+ (R00939, EC 1.5.1.3). Catalysed by dihydrofolate reductase: folA.

[Further reactions]
  GTP => 2,5-Diamino-6-(5-phospho-D-ribosylamino)pyrimidin-4(3H)-one. GTP + 4 H2O <=> Formate + 2,5-Diamino-6-(5-phospho-D-ribosylamino)pyrimidin-4(3H)-one + 2 Orthophosphate (R00425, EC 3.5.4.25). Catalysed by 3,4-dihydroxy 2-butanone 4-phosphate synthase / GTP cyclohydrolase II: ribAB (CBUD_0658).
  7,8-Dihydroneopterin 3'-triphosphate => 6-Pyruvoyltetrahydropterin. 7,8-Dihydroneopterin 3'-triphosphate <=> 6-Pyruvoyltetrahydropterin + Triphosphate (R04286, EC 4.2.3.12). Catalysed by 6-pyruvoyltetrahydropterin/6-carboxytetrahydropterin synthase: queD.
  7,8-Dihydroneopterin => 7,8-Dihydroxanthopterin. 7,8-Dihydroneopterin + Oxygen <=> 7,8-Dihydroxanthopterin + Formate + Glycolaldehyde (R11037, EC 1.13.11.81). Catalysed by 7,8-dihydroneopterin aldolase/epimerase/oxygenase: folB.
  7,8-Dihydroneopterin <=> 7,8-Dihydromonapterin (R11073, EC 5.1.99.8). Catalysed by 7,8-dihydroneopterin aldolase/epimerase/oxygenase: folB.
  Dihydrofolate <=> Folate. Dihydrofolate + NAD+ <=> Folate + NADH + H+ (R02235, EC 1.5.1.3). Catalysed by dihydrofolate reductase: folA.
  Folate => Tetrahydrofolate. Tetrahydrofolate + 2 NAD+ <=> Folate + 2 NADH + 2 H+ (R00937, EC 1.5.1.3). Catalysed by dihydrofolate reductase: folA.
  Tetrahydrofolate <=> THF-L-glutamate. ATP + Tetrahydrofolate + L-Glutamate <=> ADP + Orthophosphate + THF-L-glutamate (R00942, EC 6.3.2.17). Catalysed by dihydrofolate synthase / folylpolyglutamate synthase: folC.
  Folate => Tetrahydrofolate. Tetrahydrofolate + 2 NADP+ <=> Folate + 2 NADPH + 2 H+ (R00940, EC 1.5.1.3). Catalysed by dihydrofolate reductase: folA.
  Dihydrofolate <=> Folate. Dihydrofolate + NADP+ <=> Folate + NADPH + H+ (R02236, EC 1.5.1.3). Catalysed by dihydrofolate reductase: folA.
  7,8-Dihydrobiopterin => Tetrahydrobiopterin. Tetrahydrobiopterin + NADP+ <=> 7,8-Dihydrobiopterin + NADPH + H+ (R11765, EC 1.5.1.3). Catalysed by dihydrofolate reductase: folA.
  Chorismate => 4-Amino-4-deoxychorismate. Chorismate + L-Glutamine <=> 4-Amino-4-deoxychorismate + L-Glutamate (R01716, EC 2.6.1.85). Catalysed by para-aminobenzoate synthetase component II: pabA (CBUD_0101); para-aminobenzoate synthetase component I: pabB (CBUD_1460).
  THF-polyglutamate <=> THF-polyglutamate. ATP + THF-polyglutamate(n) + L-Glutamate <=> ADP + Orthophosphate + THF-polyglutamate(n+1) (R04241, EC 6.3.2.17). Catalysed by dihydrofolate synthase / folylpolyglutamate synthase: folC.

[Compounds on the reference map, across all species]
GTP; Tetrahydrofolate; 5-Phospho-alpha-D-ribose 1-diphosphate; 4-Hydroxybenzoate; Chorismate; Glycolaldehyde; Dihydrobiopterin; Tetrahydrobiopterin; Dihydrofolate; Folate; 4-Aminobenzoate; Sepiapterin; Dihydropteroate; 5,6,7,8-Tetrahydromethanopterin; 6-(Hydroxymethyl)-7,8-dihydropterin; 2,5-Diamino-6-(5-phospho-D-ribosylamino)pyrimidin-4(3H)-one; Pyrimidodiazepine; 7,8-Dihydrobiopterin; THF-polyglutamate; 6-Pyruvoyltetrahydropterin; 6-Lactoyl-5,6,7,8-tetrahydropterin; 6-Hydroxymethyl-7,8-dihydropterin diphosphate; 7,8-Dihydroneopterin; 7,8-Dihydroneopterin 3'-triphosphate; Formamidopyrimidine nucleoside triphosphate; 2,5-Diaminopyrimidine nucleoside triphosphate; Molybdopterin; Dihydroneopterin phosphate; Neopterin; 7,8-Dihydromethanopterin; 2,5-Diamino-6-(5'-triphosphoryl-3',4'-trihydroxy-2'-oxopentyl)-amino-4-oxopyrimidine; Biopterin; THF-L-glutamate; 4-Amino-4-deoxychorismate; 4a-Hydroxytetrahydrobiopterin; 7-Cyano-7-carbaguanine; 7-Aminomethyl-7-carbaguanine; Molybdoenzyme molybdenum cofactor; Precursor Z; Tetrahydrosarcinapterin; Adenylated molybdopterin; Guanylyl molybdenum cofactor; 6-Carboxy-5,6,7,8-tetrahydropterin; 7-Carboxy-7-carbaguanine; L-threo-Tetrahydrobiopterin; 4-(beta-D-Ribofuranosyl)aniline 5'-phosphate; N-[(7,8-Dihydropterin-6-yl)methyl]-4-(beta-D-ribofuranosyl)aniline 5'-phosphate; 7,8-Dihydroneopterin 2'-phosphate; 7,8-Dihydroneopterin 2',3'-cyclic phosphate; 5,6,7,8-Tetrahydromonapterin; 7,8-Dihydromonapterin; 7,8-Dihydroxanthopterin; 7,8-Dihydromonapterin 3'-triphosphate; 4-(beta-D-Ribofuranosyl)phenol 5'-phosphate; (8S)-3',8-Cyclo-7,8-dihydroguanosine 5'-triphosphate; Cytidylyl molybdenum cofactor; Thio-molybdenum cofactor; 6-(1'-Hydroxy-2'-oxopropyl)-tetrahydropterin

Name of this pathway: Folate biosynthesis - Coxiella burnetii Dugway 5J108-111
KEGG pathway cbd00790
Class: Metabolism > Metabolism of cofactors and vitamins

[Modules complete in this genome]
  PreQ1 biosynthesis, GTP => 7-Aminomethyl-7-deazaguanine (M00988)

[Related pathways]
  Purine metabolism; Benzoate degradation; Phenylalanine, tyrosine and tryptophan biosynthesis; One carbon pool by folate; Methane metabolism
